Nicotinate and nicotinamide metabolism in Yarrowia lipolytica CLIB122
Subsystem of blankName (JBiaggi/GECKO), a genome-scale metabolic model of Yarrowia lipolytica CLIB122. It holds 19 reactions and 15 genes.

- NAD + ATP → H+_p+1 + NADP(+) + ADP in the cytoplasm. NAD kinase, encoded by YALI0E23991g or YALI0E27874g.
- H+_p+1 + PRPP + nicotinate → diphosphate + nicotinate D-ribonucleotide in the cytoplasm. NAPRtase, encoded by YALI0B00220g.
- H+_p+1 + ATP + nicotinate D-ribonucleotide → diphosphate + deamido-NAD(+) in the cytoplasm. nicotinate-nucleotide adenylyltransferase, encoded by YALI0E25652g.
- H2O + L-glutamine + ATP + deamido-NAD(+) → H+_p+1 + L-glutamate + AMP + NAD + diphosphate in the cytoplasm. NAD synthase, encoded by YALI0A20108g.
- H+_p+1 + ATP + NMN → NAD + diphosphate in the cytoplasm. nicotinamide-nucleotide adenylyltransferase, encoded by YALI0E25652g.
- 2 H+_p+1 + PRPP + quinolinate → CO2 + diphosphate + nicotinate D-ribonucleotide in the cytoplasm. nicotinate-nucleotide diphosphorylase (carboxylating), encoded by YALI0E07073g.
- H2O + nicotinate D-ribonucleotide → phosphate + nicotinate D-ribonucleoside in the cytoplasm. nucleotidase (nicotinate D-ribonucleotide), encoded by YALI0A08217g or YALI0C19866g.
- phosphate + nicotinate D-ribonucleoside ⇌ H+_p+1 + nicotinate + alpha-D-ribose 1-phosphate in the cytoplasm. purine-nucleoside phosphorylase (nicotinate), no gene assigned.
- ATP + nicotinate D-ribonucleoside → H+_p+1 + ADP + nicotinate D-ribonucleotide in the cytoplasm. nicotinate riboside kinase, encoded by YALI0A08217g or YALI0C19866g.
- NAD + ATP → H+_p+1 + NADP(+) + ADP in the mitochondrion. NAD kinase, encoded by YALI0E23991g or YALI0E27874g or YALI0E17963g.
- H+_p+1 + nicotinate + PRPP → diphosphate + nicotinic acid D-ribonucleotide in the mitochondrion. NAPRtase, encoded by YALI0B00220g.
- 2 H+_p+1 + PRPP + quinolinate → CO2 + diphosphate + nicotinic acid D-ribonucleotide in the mitochondrion. nicotinate-nucleotide diphosphorylase (carboxylating), encoded by YALI0E07073g.
- NADH + ATP → H+_p+1 + NADPH + ADP in the cytoplasm. NADH kinase, encoded by YALI0E23991g or YALI0E27874g.
- NADH + ATP → H+_p+1 + NADPH + ADP in the mitochondrion. NADH kinase mitochondrial, encoded by YALI0E23991g or YALI0E27874g or YALI0E17963g.
- H2O + nicotinamide → ammonium + nicotinate in the cytoplasm. nicotinamidase, encoded by YALI0A21153g.
- S-adenosyl-L-methionine + nicotinamide → S-adenosyl-L-homocysteine + 1-methylnicotinamide in the cytoplasm. nicotinamide N-methyltransferase, encoded by YALI0A09636g.
- phosphate + nicotinamide ribose → H+_p+1 + nicotinamide + alpha-D-ribose 1-phosphate in the cytoplasm. purine-nucleoside phosphorylase, encoded by YALI0F03597g and YALI0F30129g and YALI0B13420g.
- ATP + nicotinamide ribose → H+_p+1 + ADP + NMN in the cytoplasm. ribosylnicotinamide kinase, encoded by YALI0B14729g.
- H2O + NMN → phosphate + nicotinamide ribose in the cytoplasm. nucleotidase (NMN), encoded by YALI0F30129g.